One subsystem of AGORA2 Streptococcus mutans 4SM1, a genome-scale metabolic model of Streptococcus mutans 4SM1, version 2.01: 6 reactions and 9 genes.

- 4 Fe2+ + 4 H+ + O2 => 4 Fe3+ + 2 H2O in the cytosol. Ferroxidase (EC 1.16.3.1), encoded by SMU22_RS04545.
- ATP + GTP => AMP + Guanosine 3-diphosphate 5-triphosphate + H+ in the cytosol. GTP diphosphokinase (EC 2.7.6.5), encoded by SMU22_RS05745 or (SMU22_RS07840 or SMU22_RS06520 or yjbM [WP_002262292.1]).
- H2O + NMN => phosphate + N-Ribosylnicotinamide in the cytosol. 5-Nucleotidase (dTMP) (EC 3.1.3.35, 3.1.3.5, 3.1.3.89), encoded by SMU22_RS04110.
- ATP + Riboflavin => ADP + FMN + H+ in the cytosol. Riboflavin Kinase (EC 2.7.1.26), encoded by 857150.3.432_19_17.peg.
- ATP + FMN + H+ => FAD + Diphosphate in the cytosol. FMN Adenylyltransferase (EC 2.7.7.2), encoded by 857150.3.432_19_17.peg.
- FMN + H+ + NADH => Reduced FMN + NAD+ in the cytosol. FMN reductase (EC 1.5.1.29), encoded by I6L88_RS09460 [WP_002263481.1] or I6L88_RS03975 [WP_002262251.1].

Genes: SMU22_RS04545, 857150.3.432_19_17.peg, I6L88_RS09460, I6L88_RS03975, SMU22_RS05745, SMU22_RS07840, SMU22_RS06520, yjbM, SMU22_RS04110

Subsystem: Vitamin B2 metabolism